Transport, Outer Membrane Porin in Porphyromonas asaccharolytica DSM 20707
Subsystem of EMBL GEMs Porphyromonas asaccharolytica DSM 20707, a genome-scale metabolic model of Porphyromonas asaccharolytica DSM 20707. It holds 50 reactions and 2 genes.
The model file names no subsystems; reactions are grouped by the subsystem or pathway that their identifiers have in BiGG, VMH, KEGG or MetaCyc, so a group may be only a fragment of its pathway.

- L-alanine-D-glutamate-meso-2,6-diaminoheptanedioate [extracellular space] <=> L-alanine-D-glutamate-meso-2,6-diaminoheptanedioate [periplasm]. LalaDgluMdap (tripeptide) transport via diffusion (extracellular to periplasm), no gene assigned.
- Acetate [extracellular space] <=> Acetate [periplasm]. Acetate transport via diffusion (extracellular to periplasm), encoded by PORAS_RS00300.
- N-Acetyl-D-glucosamine(anhydrous)N-Acetylmuramic acid [extracellular space] <=> N-Acetyl-D-glucosamine(anhydrous)N-Acetylmuramic acid [periplasm]. GlcNAc-anhMurNAc transport via diffusion (extracellular to periplasm), no gene assigned.
- Arsenite [extracellular space] <=> Arsenite [periplasm]. Arsenite transport via diffusion (extracellular to periplasm), no gene assigned.
- L-Aspartate [extracellular space] <=> L-Aspartate [periplasm]. L-aspartate transport via diffusion (extracellular to periplasm), no gene assigned.
- Butyrate (n-C4:0) [extracellular space] <=> Butyrate (n-C4:0) [periplasm]. Butyrate transport via diffusion (extracellular to periplasm), encoded by PORAS_RS00300.
- Calcium [extracellular space] <=> Calcium [periplasm]. Calcium (Ca+2) transport via diffusion (extracellular to periplasm) (EC 3.6.3.8), encoded by PORAS_RS00300.
- Cadmium [extracellular space] <=> Cadmium [periplasm]. Cadmium (Cd+2) transport via diffusion (extracellular to periplasm), encoded by PORAS_RS00300.
- Chloride [extracellular space] <=> Chloride [periplasm]. Chloride (Cl-1) transport via diffusion (extracellular to periplasm), encoded by PORAS_RS00300.
- CO2 [extracellular space] <=> CO2 [periplasm]. CO2 transport via diffusion (extracellular to periplasm), encoded by PORAS_RS00300.
- Co2+ [extracellular space] <=> Co2+ [periplasm]. Cobalt (Co+2) transport via diffusion (extracellular to periplasm), encoded by PORAS_RS00300.
- Cu2+ [extracellular space] <=> Cu2+ [periplasm]. Copper (Cu+2) transport via diffusion (extracellular to periplasm), encoded by PORAS_RS00300.
- Ethanol [extracellular space] <=> Ethanol [periplasm]. Ethanol transport via diffusion (extracellular to periplasm), encoded by PORAS_RS00300.
- Formaldehyde [extracellular space] <=> Formaldehyde [periplasm]. Formaldehyde transport via diffusion (extracellular to periplasm), no gene assigned.
- Fe2+ [extracellular space] <=> Fe2+ [periplasm]. Iron (II) transport via diffusion (extracellular to periplasm), encoded by PORAS_RS00300.
- Fe3+ [extracellular space] <=> Fe3+ [periplasm]. Iron (III) transport via diffusion (extracellular to periplasm), encoded by PORAS_RS00300.
- Formate [extracellular space] <=> Formate [periplasm]. Formate transport via diffusion (extracellular to periplasm), encoded by PORAS_RS00300.
- Sn-Glycero-3-phosphoethanolamine [extracellular space] <=> Sn-Glycero-3-phosphoethanolamine [periplasm]. Glycero-3-phosphoethanolamine transport via diffusion (extracellular to periplasm), no gene assigned.
- D-Glucosamine 6-phosphate [extracellular space] <=> D-Glucosamine 6-phosphate [periplasm]. D-glucosamine 6-phosphate transport via diffusion (extracellular to periplasm), no gene assigned.
- D-Glucuronate [extracellular space] <=> D-Glucuronate [periplasm]. D-glucuronat transport via diffusion (extracellular to periplasm), encoded by PORAS_RS00300.
- L-Glutamine [extracellular space] <=> L-Glutamine [periplasm]. L-glutamine transport via diffusion (extracellular to periplasm), no gene assigned.
- L-Glutamate [extracellular space] <=> L-Glutamate [periplasm]. L-glutamate transport via diffusion (extracellular to periplasm), no gene assigned.
- Glycerol 3-phosphate [extracellular space] <=> Glycerol 3-phosphate [periplasm]. Glycerol-3-phosphate transport via diffusion (extracellular to periplasm), no gene assigned.
- Glycerol [extracellular space] <=> Glycerol [periplasm]. Glycerol transport via diffusion (extracellular to periplasm), encoded by PORAS_RS00300.
- H2O [extracellular space] <=> H2O [periplasm]. H2O transport via diffusion (extracellular to periplasm), encoded by PORAS_RS00300 or porE (can also be spontaneous).
- H2 [extracellular space] <=> H2 [periplasm]. Hydrogen transport via diffusion (extracellular to periplasm), encoded by PORAS_RS00300.
- H+ [extracellular space] <=> H+ [periplasm]. Proton transport via diffusion (extracellular to periplasm), encoded by PORAS_RS00300.
- Hypoxanthine [extracellular space] <=> Hypoxanthine [periplasm]. Hypoxanthine transport via diffusion (extracellular to periplasm), encoded by PORAS_RS00300.
- L-Isoleucine [extracellular space] <=> L-Isoleucine [periplasm]. L-isoleucine transport via diffusion (extracellular to periplasm), encoded by PORAS_RS00300.
- Potassium [extracellular space] <=> Potassium [periplasm]. Potassium transport via diffusion (extracellular to periplasm), encoded by PORAS_RS00300.
- L-alanine-L-glutamate [extracellular space] <=> L-alanine-L-glutamate [periplasm]. L-alanyl-L-glutamate transport via diffusion (extracellular to periplasm), no gene assigned.
- L-Leucine [extracellular space] <=> L-Leucine [periplasm]. L-leucine transport via diffusion (extracellular to periplasm), encoded by PORAS_RS00300.
- L-Lysine [extracellular space] <=> L-Lysine [periplasm]. L-lysine transport via diffusion (extracellular to periplasm), encoded by PORAS_RS00300.
- Methanol [extracellular space] <=> Methanol [periplasm]. Methanol transport via diffusion (extracellular to periplasm), encoded by PORAS_RS00300.
- Magnesium [extracellular space] <=> Magnesium [periplasm]. Magnesium (Mg+2) transport via diffusion (extracellular to periplasm), encoded by PORAS_RS00300.
- Mn2+ [extracellular space] <=> Mn2+ [periplasm]. Manganese (Mn+2) transport via diffusion (extracellular to periplasm), encoded by PORAS_RS00300.
- Sodium [extracellular space] <=> Sodium [periplasm]. Sodium transport via diffusion (extracellular to periplasm), encoded by PORAS_RS00300.
- Ammonium [extracellular space] <=> Ammonium [periplasm]. Ammonia transport via diffusion (extracellular to periplasm), encoded by PORAS_RS00300 (can also be spontaneous).
- Nickel [extracellular space] <=> Nickel [periplasm]. Nickel transport via diffusion (extracellular to periplasm), encoded by PORAS_RS00300.
- Nitrite [extracellular space] <=> Nitrite [periplasm]. Nitrite transport via diffusion (extracellular to periplasm), encoded by PORAS_RS00300.
- Nitrate [extracellular space] <=> Nitrate [periplasm]. Nitrate transport via diffusion (extracellular to periplasm), encoded by PORAS_RS00300.
- Phosphate [extracellular space] <=> Phosphate [periplasm]. Phosphate transport via diffusion (extracellular to periplasm), encoded by PORAS_RS00300.
- Propionate (n-C3:0) [extracellular space] <=> Propionate (n-C3:0) [periplasm]. Propionate transport via diffusion, encoded by PORAS_RS00300.
- L-Prolinylglycine [extracellular space] <=> L-Prolinylglycine [periplasm]. L-Prolinylglycine transport via diffusion (extracellular to periplasm), no gene assigned.
- Pyruvate [extracellular space] <=> Pyruvate [periplasm]. Pyruvate transport via diffusion (extracellular to periplasm), encoded by PORAS_RS00300.
- Sulfate [extracellular space] <=> Sulfate [periplasm]. Sulfate transport via diffusion (extracellular to periplasm), encoded by PORAS_RS00300.
- D-tartrate [extracellular space] <=> D-tartrate [periplasm]. D-tartrate transport via diffusion (extracellular to periplasm), no gene assigned.
- UMP [extracellular space] <=> UMP [periplasm]. UMP transport via diffusion (extracellular to periplasm), no gene assigned.
- L-Valine [extracellular space] <=> L-Valine [periplasm]. L-valine transport via diffusion (extracellular to periplasm), encoded by PORAS_RS00300.
- Zinc [extracellular space] <=> Zinc [periplasm]. Zinc (Zn+2) transport via diffusion (extracellular to periplasm), encoded by PORAS_RS00300.